One subsystem of Penicillium chrysogenum genome-scale model (SysBioChalmers/RAVEN), a genome-scale metabolic model of Penicillium chrysogenum: 9 reactions.

1. pyridoxal 5-phosphate synthase, EC 4.-.-.-, 2.6.-.-
   D-glyceraldehyde 3-phosphate + D-ribulose 5-phosphate + L-glutamine => 3 H2O + L-glutamate + phosphate + pyridoxal 5'-phosphate  (cytosol)

2. pyridoxal-5'-phosphate phosphohydrolase, EC 3.1.3.74
   H2O + pyridoxal 5'-phosphate => phosphate + pyridoxal  (cytosol)

3. ATP:pyridoxal 5'-phosphotransferase, EC 2.7.1.35
   ATP + pyridoxal => ADP + pyridoxal 5'-phosphate  (cytosol)

4. pyridoxine:oxygen oxidoreductase (deaminating), EC 1.4.3.5
   H2O2 + pyridoxal <=> O2 + pyridoxine  (cytosol)

5. ATP:pyridoxine 5'-phosphotransferase, EC 2.7.1.35
   ATP + pyridoxine => ADP + pyridoxine 5'-phosphate  (cytosol)

6. pyridoxine 5-phosphate:oxygen oxidoreductase, EC 1.4.3.5
   O2 + pyridoxine 5'-phosphate => H2O2 + pyridoxal 5'-phosphate  (cytosol)

7. pyridoxamine:oxygen oxidoreductase (deaminating), EC 1.4.3.5
   H2O2 + NH3 + pyridoxal <=> H2O + O2 + pyridoxamine  (cytosol)

8. ATP:pyridoxal 5'-phosphotransferase, EC 2.7.1.35
   ATP + pyridoxamine => ADP + pyridoxamine 5'-phosphate  (cytosol)

9. pyridoxamine-5'-phosphate:oxygen oxidoreductase (deaminating), EC 1.4.3.5
   H2O + O2 + pyridoxamine 5'-phosphate => H2O2 + NH3 + pyridoxal 5'-phosphate  (cytosol)

Subsystem: Vitamin B6 metabolism